Model Exported from COBRA Toolbox (emilpaulitz/PCM): diacylglycerol synthesis, chloroplast
Organism: an organism or community that the file does not name
5 reactions and 1 gene.

- H2O, water [chloroplast] + [GP1001] PA(16:0/16:0) [chloroplastMembrane] + 0.0206717 prot_G01482 [chloroplast] -> Orthophosphate [chloroplast] + [GL0201] DG(16:0/16:0) [chloroplastMembrane]. phosphatic acid phosphatase (EC 3.1.3.4), encoded by ATAre_1_5G64160.
- H2O, water [chloroplast] + [GP1001] PA(18:1(9Z)/16:0), prokaryotic [chloroplastMembrane] + 0.0206717 prot_G01482 [chloroplast] -> Orthophosphate [chloroplast] + [GL0201] DG(18:1(9Z)/16:0), prokaryotic [chloroplastMembrane]. phosphatic acid phosphatase (EC 3.1.3.4), encoded by ATAre_1_5G64160.
- H2O, water [chloroplast] + [GP1001] PA(16:0/18:2(9Z,12Z)), eukaryotic [chloroplastMembrane] + 0.0206717 prot_G01482 [chloroplast] -> Orthophosphate [chloroplast] + [GL0201] DG(16:0/18:2(9Z,12Z)), eukaryotic [chloroplastMembrane]. phosphatic acid phosphatase (EC 3.1.3.4), encoded by ATAre_1_5G64160.
- H2O, water [chloroplast] + [GP1001] PA(18:2(9Z,12Z)/18:2(9Z,12Z)) [chloroplastMembrane] + 0.0206717 prot_G01482 [chloroplast] -> Orthophosphate [chloroplast] + [GL0201] DG(18:2(9Z,12Z)/18:2(9Z,12Z)) [chloroplastMembrane]. phosphatic acid phosphatase (EC 3.1.3.4), encoded by ATAre_1_5G64160.
- H2O, water [chloroplast] + [GP1001] PA(18:1(9Z)_18:2(9Z,12Z)) [chloroplastMembrane] + 0.0206717 prot_G01482 [chloroplast] -> Orthophosphate [chloroplast] + [GL0201] DG(18:1(9Z)_18:2(9Z,12Z)) [chloroplastMembrane]. phosphatic acid phosphatase (EC 3.1.3.4), encoded by ATAre_1_5G64160.